# Inositol phosphate metabolism - Cellulomonas sp. PSBB021
KEGG pathway cez00562
Organism: Cellulomonas sp. PSBB021 (Prokaryotes > Bacteria > Actinomycetota > Cellulomonas)
Derived from the reference map by orthology, which does not show that the pathway is active here.
Class: Metabolism > Carbohydrate metabolism

[Reactions]
* 1D-myo-Inositol 3-phosphate => myo-Inositol. 1D-myo-Inositol 3-phosphate + H2O <=> myo-Inositol + Orthophosphate (R01187, EC 3.1.3.25). Catalysed by myo-inositol-1(or 4)-monophosphatase: CBP52_05835.
* Inositol 1-phosphate => myo-Inositol. Inositol 1-phosphate + H2O <=> myo-Inositol + Orthophosphate (R01185, EC 3.1.3.25). Catalysed by myo-inositol-1(or 4)-monophosphatase: CBP52_05835.
* Glycerone phosphate => D-Glyceraldehyde 3-phosphate. D-Glyceraldehyde 3-phosphate <=> Glycerone phosphate (R01015, EC 5.3.1.1). Catalysed by triosephosphate isomerase (TIM): CBP52_04955.
* myo-Inositol 4-phosphate => myo-Inositol. myo-Inositol 4-phosphate + H2O <=> myo-Inositol + Orthophosphate (R01186, EC 3.1.3.25). Catalysed by myo-inositol-1(or 4)-monophosphatase: CBP52_05835.
* D-Glucose 6-phosphate <=> 1D-myo-Inositol 3-phosphate (R07324, EC 5.5.1.4). Catalysed by myo-inositol-1-phosphate synthase: CBP52_13920.
